Valine, leucine, and isoleucine metabolism in Escherichia coli KTE96
Subsystem of AGORA2 Escherichia coli KTE96, a genome-scale metabolic model of Escherichia coli KTE96, version 2.01. It holds 30 reactions and 30 genes.

1. acyl-CoA dehydrogenase (Isobutiryl-CoA) (ACOADH2), EC 1.3.8.1
   2 isobutyryl-CoA(4-) + O2 -> 2 2-Methylprop-2-enoyl-CoA + 2 H2O  (cytosol)
   Genes: A1WG_RS08055
   MetaNetX MNXR428

2. dihydroxy-acid dehydratase (2,3-dihydroxy-3-methylbutanoate) (DHAD1), EC 4.2.1.9
   (R)-2,3-Dihydroxy-3-methylbutanoate -> 3-methyl-2-oxobutanoate + H2O  (cytosol)
   Genes: 1182697.3.1660.peg
   MetaNetX MNXR68691

3. 3-methyl-2-oxobutanoate synthase (3MOBS), EC 2.3.3.13, 4.1.3.12
   3-Carboxy-3-hydroxy-4-methylpentanoate + CoA + H+ <-> 3-methyl-2-oxobutanoate + Acetyl-CoA + H2O  (cytosol)
   Genes: 1182697.3.2539.peg
   MetaNetX MNXR3135

4. Valine Transaminase (VALTA), EC 2.6.1.42, 2.6.1.6
   2-Oxoglutarate + L-valine <-> 3-methyl-2-oxobutanoate + L-glutamate  (cytosol)
   Genes: 1182697.3.1659_18.peg
   KEGG R01214; MetaNetX MNXR96230

5. Valine-pyruvate aminotransferase, reversible (VPAMTr), EC 2.6.1.66
   Pyruvate + L-valine <-> 3-methyl-2-oxobutanoate + L-alanine  (cytosol)
   Genes: 1182697.3.1807.peg
   MetaNetX MNXR5342

6. Isoleucine Transaminase (ILETA), EC 2.6.1.42
   2-Oxoglutarate + L-isoleucine <-> 3-methyl-2-oxopentanoate + L-glutamate  (cytosol)
   Genes: 1182697.3.1659_18.peg
   Rhea 24804; KEGG R02199; MetaNetX MNXR96228

7. 2-oxoisovalerate dehydrogenase (acylating; 3-methyl-2-oxopentanoate) (OIVD3), EC 1.2.1.25
   3-methyl-2-oxopentanoate + CoA + NAD+ -> 2-methylbutanoyl-CoA(4-) + CO2 + NADH  (cytosol)
   MetaNetX MNXR79602

8. (S)-2-methylbutanoyl-CoA:oxygen 2,3-oxidoreductase (ACOAD20), EC 1.3.8.1
   2 2-methylbutanoyl-CoA(4-) + O2 -> 2 2-methylcrotonoyl-CoA(4-) + 2 H2O  (cytosol)
   Genes: A1WG_RS08055
   MetaNetX MNXR79601

9. Leucine Transaminase (LEUTA), EC 2.6.1.42, 2.6.1.6, 2.6.1.67
   2-Oxoglutarate + L-leucine <-> 4-methyl-2-oxopentanoate + L-glutamate  (cytosol)
   Genes: 1182697.3.1659_18.peg
   Rhea 18324; KEGG R01090; MetaNetX MNXR96229

10. 2-oxoisovalerate dehydrogenase (acylating; 4-methyl-2-oxopentaoate) (OIVD1r), EC 1.2.1.25
   4-methyl-2-oxopentanoate + CoA + NAD+ <-> CO2 + Isovaleryl-CoA + NADH  (cytosol)
   MetaNetX MNXR3955

11. 3 hydroxyisobutyrate dehydrogenase (HIBD), EC 1.1.1.31
   3-hydroxy-2-methylpropanoate + NAD+ -> 2-methyl-3-oxopropanoate + H+ + NADH  (cytosol)
   Genes: A1WG_RS12625 or A1WG_RS19145
   MetaNetX MNXR2960

12. (2R,3S)-3-methylmalate:NAD+ oxidoreductase (IPMD2)
   D-erythro-3-Methylmalate + NAD+ -> 2-Oxobutanoate + CO2 + NADH  (cytosol)
   Genes: 1182697.3.2538.peg

13. (S)-2-Aceto-2-hydroxybutanoate pyruvate-lyase (carboxylating) (ACHBPL), EC 2.2.1.6
   2-Oxobutanoate + Hydroxy ethyl Thiamin diphosphate <-> (S)-2-Aceto-2-hydroxybutanoate + Thiamine diphosphate  (cytosol)
   Genes: 1182697.3.1580_7.peg or 1182697.3.1581_6.peg or 1182697.3.1657_6.peg or 1182697.3.1658_7.peg or 1182697.3.2542_6.peg or 1182697.3.2543_7.peg
   MetaNetX MNXR79679

14. (S)-2-Aceto-2-hydroxybutanoate isomerase (2AHBUTI), EC 1.1.1.86, 5.4.99.3
   (S)-2-Aceto-2-hydroxybutanoate <-> (R)-3-Hydroxy-3-methyl-2-oxopentanoate  (cytosol)
   Genes: A1WG_RS13030
   MetaNetX MNXR76597

15. (R)-2,3-Dihydroxy-3-methylpentanoate:NADP+ oxidoreductase (23DHMPO), EC 1.1.1.86
   (R)-2,3-Dihydroxy-3-methylpentanoate + NADP+ <-> (R)-3-Hydroxy-3-methyl-2-oxopentanoate + H+ + NADPH  (cytosol)
   Genes: A1WG_RS13030
   MetaNetX MNXR83171

16. ketol-acid reductoisomerase (2-Acetolactate) (KARA2), EC 1.1.1.86
   (S)-2-Aceto-2-hydroxybutanoate + H+ + NADPH <-> (R)-2,3-Dihydroxy-3-methylpentanoate + NADP+  (cytosol)
   Genes: 1182697.3.1663.peg

17. Dihydroxy-acid dehydratase (2,3-dihydroxy-3-methylpentanoate) (DHAD2), EC 4.2.1.9
   (R)-2,3-Dihydroxy-3-methylpentanoate -> 3-methyl-2-oxopentanoate + H2O  (cytosol)
   Genes: 1182697.3.1660.peg
   MetaNetX MNXR79704

18. pyruvatethiamin diphosphate acetaldehydetransferase (ACLS_a), EC 2.2.1.6
   H+ + Pyruvate + Thiamine diphosphate -> CO2 + Hydroxy ethyl Thiamin diphosphate  (cytosol)
   Genes: ((A1WG_RS08870 or A1WG_RS13055 or A1WG_RS13440) and (A1WG_RS08875 or A1WG_RS13435 or A1WG_RS13060)) or A1WG_RS08705
   MetaNetX MNXR73600

19. 2-Acetolactate pyruvate-lyase (carboxylating) (ACLS_b), EC 2.2.1.6
   (S)-2-Acetolactate + Thiamine diphosphate <-> Hydroxy ethyl Thiamin diphosphate + Pyruvate  (cytosol)
   Genes: 1182697.3.1580_7.peg or 1182697.3.1581_6.peg or 1182697.3.1657_6.peg or 1182697.3.1658_7.peg or 1182697.3.2542_6.peg or 1182697.3.2543_7.peg
   MetaNetX MNXR70454

20. Lipoamide synthase (LPAMS), EC 1.2.4.1
   S-Acetyldihydrolipoamide + Thiamine diphosphate -> Hydroxy ethyl Thiamin diphosphate + lipoamide  (cytosol)
   Genes: A1WG_RS08705
   MetaNetX MNXR79609

21. 3-isopropylmalate dehydrogenase (EC 1.1.1.85) (IPMDr)
   3-Carboxy-2-hydroxy-4-methylpentanoate + NAD+ <-> 3-Carboxy-4-methyl-2-oxopentanoate + H+ + NADH  (cytosol)
   Genes: 1182697.3.2538.peg
   MetaNetX MNXR3132

22. 2-Oxo-4-methyl-3-carboxypentanoate decarboxylation (OMCDC), EC 1.1.1.85
   3-Carboxy-4-methyl-2-oxopentanoate + H+ -> 4-methyl-2-oxopentanoate + CO2  (cytosol)
   MetaNetX MNXR3962

23. 3-isopropylmalate dehydratase (IPPMIa), EC 4.2.1.33
   3-Carboxy-2-hydroxy-4-methylpentanoate <-> 2-Isopropylmaleate + H2O  (cytosol)
   Genes: 1182697.3.2536_16.peg or 1182697.3.2537_15.peg
   MetaNetX MNXR3134

24. 2-isopropylmalate hydratase (IPPMIb), EC 4.2.1.33
   2-Isopropylmaleate + H2O <-> 3-Carboxy-3-hydroxy-4-methylpentanoate  (cytosol)
   Genes: 1182697.3.2536_16.peg or 1182697.3.2537_15.peg
   MetaNetX MNXR3133

25. ketol-acid reductoisomerase (2,3-dihydroxy-3-methylbutanoate) (KARA1), EC 1.1.1.86
   (R)-2,3-Dihydroxy-3-methylbutanoate + NADP+ <-> (S)-2-Acetolactate + H+ + NADPH  (cytosol)
   Genes: 1182697.3.1663.peg
   MetaNetX MNXR69294

26. (S)-2-Acetolactate isomerase (ALACI), EC 5.4.99.3, 1.1.1.86
   (S)-2-Acetolactate <-> 2-Oxo-3-hydroxyisovalerate  (cytosol)
   Genes: 1182697.3.1663.peg
   MetaNetX MNXR74397

27. ketol-acid reductoisomerase (2,3-dihydroxy-3-methylbutanoate) (KARA3), EC 1.1.1.86
   (R)-2,3-Dihydroxy-3-methylbutanoate + NADP+ <-> 2-Oxo-3-hydroxyisovalerate + H+ + NADPH  (cytosol)
   Genes: 1182697.3.1663.peg
   MetaNetX MNXR74267

28. 2-Methylacetyl-CoA thiolase (MACCOAT), EC 2.3.1.16
   2-methylacetoacetyl-CoA(4-) + CoA -> Acetyl-CoA + Propanoyl-CoA  (cytosol)
   Genes: A1WG_RS19140 or A1WG_RS12630 or A1WG_RS19705
   MetaNetX MNXR342

29. Methylmalonyl Coenzyme A Decarboxylase (MMCD), EC 4.1.1.9
   H+ + (S)-methylmalonyl-CoA(5-) -> CO2 + Propanoyl-CoA  (cytosol)
   Genes: A1WG_RS16795
   MetaNetX MNXR74464

30. methylmalonate-semialdehyde dehydrogenase (propanol) (MMSAD2), EC 1.2.1.27
   CoA + NAD+ + Propanal -> H+ + NADH + Propanoyl-CoA  (cytosol)
   Genes: A1WG_RS20695
   MetaNetX MNXR3606

Genes: A1WG_RS13030, 1182697.3.2539.peg, 1182697.3.1580_7.peg, 1182697.3.1581_6.peg, 1182697.3.1657_6.peg, 1182697.3.1658_7.peg, 1182697.3.2542_6.peg, 1182697.3.2543_7.peg, A1WG_RS08870, A1WG_RS13055, A1WG_RS13440, A1WG_RS08875, A1WG_RS13435, A1WG_RS13060, A1WG_RS08705, A1WG_RS08055, 1182697.3.1663.peg, 1182697.3.1660.peg, A1WG_RS12625, A1WG_RS19145, 1182697.3.1659_18.peg, 1182697.3.2538.peg, 1182697.3.2536_16.peg, 1182697.3.2537_15.peg, A1WG_RS19140, A1WG_RS12630, A1WG_RS19705, A1WG_RS16795, A1WG_RS20695, 1182697.3.1807.peg